Gut microbiome atlas model msp_1639: Pyrimidine metabolism
Organism: Desulfovibrio sp. An276 (metagenomic species pangenome msp_1639)
26 reactions.
The model file names no subsystems; reactions are grouped by the subsystem or pathway that their identifiers have in BiGG, VMH, KEGG or MetaCyc, so a group may be only a fragment of its pathway.

- H2O + UDP-glucose => Glucose-1-phosphate + UMP in the cytosol. UDPglucose pyrophosphohydrolase (EC 3.6.1.8, 3.6.1.9, 3.6.1.45), no gene assigned.
- ATP + UMP <=> ADP + UDP in the cytosol. ATP:nucleoside-phosphate phosphotransferase (EC 2.7.4.4, 2.7.4.14, 2.7.4.22, 2.7.4.-), no gene assigned.
- H2O + UMP => Phosphate + H+ + Uridine in the cytosol. Uridine 5'-monophosphate phosphohydrolase (EC 3.1.3.5, 3.1.3.5), no gene assigned.
- H+ + Orotidylic acid <=> CO2 + UMP in the cytosol. Orotidine-5'-phosphate carboxy-lyase (EC 4.1.1.23), no gene assigned.
- H2O + CMP <=> ribose-5-phosphate + Cytosine in the cytosol. Cytidine-5'-monophosphate phosphoribo(deoxyribo)hydrolase (EC 3.2.2.10), no gene assigned.
- H2O + CMP => Phosphate + H+ + Cytidine in the cytosol. Cytidine-5'-monophosphate phosphohydrolase (EC 3.1.3.5, 3.1.3.5), no gene assigned.
- ATP + CMP <=> ADP + CDP in the cytosol. ATP:CMP phosphotransferase (EC 2.7.4.14), no gene assigned.
- ATP + NH3 + UTP <=> ADP + Phosphate + CTP + 2 H+ in the cytosol. UTP:ammonia ligase(ADP-forming) (EC 6.3.4.2), no gene assigned.
- H2O + CTP => PPi + CMP in the cytosol. CTP pyrophosphohydrolase (EC 3.6.1.8), no gene assigned.
- H2O + ATP + L-Glutamine + UTP => ADP + Phosphate + L-Glutamate + CTP + 2 H+ in the cytosol. UTP:ammonia ligase(ADP-forming) (EC 6.3.4.2), no gene assigned.
- H2O + 2 ATP + L-Glutamine + H2CO3 => 2 ADP + Phosphate + L-Glutamate + H+ + Carbamoylphosphate in the cytosol. Carbon-dioxide:L-glutamine amido-ligase (ADP-forming, (EC 6.3.5.5), no gene assigned.
- L-Aspartate + Carbamoylphosphate => Phosphate + 2 H+ + N-Carbamoyl-L-aspartate in the cytosol. Carbamoyl-phosphate:L-aspartate carbamoyltransferase (EC 2.1.3.2), no gene assigned.
- H2O + S-Dihydroorotate <=> H+ + N-Carbamoyl-L-aspartate in the cytosol. (S)-Dihydroorotate amidohydrolase (EC 3.5.2.3), no gene assigned.
- H2O + UTP => PPi + UMP in the cytosol. Uridine triphosphate pyrophosphohydrolase (EC 3.6.1.8, 3.6.1.19), no gene assigned.
- NADH + H+ + Orotate => NAD + S-Dihydroorotate in the cytosol. (S)-Dihydroorotate:(acceptor) oxidoreductase (EC 1.3.1.14, 1.3.99.11, 1.3.3.2), no gene assigned.
- PRPP + Orotate => PPi + Orotidylic acid in the cytosol. Orotidine-5'-phosphate:pyrophosphate phosphoribosyltransferase (EC 2.4.2.10), no gene assigned.
- ATP + dTMP <=> ADP + dTDP in the cytosol. ATP:dTMP phosphotransferase (EC 2.7.4.12, 2.7.4.9), no gene assigned.
- UTP + trdrd => H2O + dUTP + trdox in the cytosol. Ribonucleotide reductase: UTP (EC 1.17.4.2), no gene assigned.
- H2O + dUTP => PPi + dUMP in the cytosol. dUTP nucleotidohydrolase (EC 3.6.1.19, 3.6.1.23), no gene assigned.
- ATP + dUMP <=> ADP + dUDP in the cytosol. ATP:dTMP phosphotransferase (EC 2.7.4.4, 2.7.4.9), no gene assigned.
- H2O + dUMP => Phosphate + H+ + Deoxyuridine in the cytosol. 5'-nucleotidase (dUMP) (EC 3.1.3.5, 3.1.3.5), no gene assigned.
- ATP + Deoxyuridine => ADP + dUMP in the cytosol. ATP:deoxyuridine 5'-phosphotransferase (EC 2.7.1.21), no gene assigned.
- Phosphate + H+ + Deoxyuridine <=> Uracil + deoxyribose-1-phosphate in the cytosol. deoxyuridine:orthophosphate 2-deoxy-D-ribosyltransferase (EC 2.4.2.1, 2.4.2.4, 2.4.2.23, 2.4.2.2), no gene assigned.
- Uracil + PRPP => PPi + UMP in the cytosol. UMP:pyrophosphate phosphoribosyltransferase (EC 2.4.2.9), no gene assigned.
- NADP + trdrd => NADPH + H+ + trdox in the cytosol. TRDR (EC 1.6.4.5, 1.8.1.9), no gene assigned.
- UDP + trdrd => H2O + dUDP + trdox in the cytosol. 2'-Deoxyuridine 5'-diphosphate:oxidized-thioredoxin (EC 1.17.4.1), no gene assigned.